Ubiquinone and other terpenoid-quinone biosynthesis in Nocardia farcinica IFM 10152
Subsystem of 247156.8 (emmamglass/ProbioticsAndWomensHealth), a genome-scale metabolic model of Nocardia farcinica IFM 10152. It holds 21 reactions and 43 genes.
The model file names no subsystems; reactions are grouped by the subsystem or pathway that their identifiers have in BiGG, VMH, KEGG or MetaCyc, so a group may be only a fragment of its pathway.
The model names genes by KEGG entries, such as pfla:Pflav_074510. These are probably homologs, not this organism's own genes.

1. R08774 (rxn15783_c), EC 2.1.1.201
   S-Adenosyl-L-methionine + 2-Polyprenyl-6-methoxy-1,4-benzoquinone ⇌ 2-Polyprenyl-3-methyl-6-methoxy-1,4-benzoquinone + S-Adenosyl-homocysteine + H+  (cytosol)
   Genes: pfla:Pflav_074510 or shy:SHJG_8678 or scw:TU94_03795 or opr:Ocepr_0305 or nfr:ERS450000_04759 or htl:HPTL_0093 or mba:Mbar_A0008 or dau:Daud_1087

2. S-Adenosyl-L-Methione:Demethylmenaquinone Methyltransferase (rxn06831_c), EC 2.1.1.163
   2dmmq7 + S-Adenosyl-L-methionine ⇌ mql7 + S-Adenosyl-homocysteine + H+  (cytosol)
   Genes: pfla:Pflav_074510 or shy:SHJG_8678 or scw:TU94_03795 or opr:Ocepr_0305 or nfr:ERS450000_04759 or htl:HPTL_0093 or mba:Mbar_A0008 or dau:Daud_1087

3. S-adenosyl-L-methione:demethylmenaquinol methyltransferase (rxn16584_c), EC 2.1.1.163
   Demethylmenaquinol + S-Adenosyl-L-methionine ⇌ Menaquinol + S-Adenosyl-homocysteine + H+  (cytosol)
   Genes: pfla:Pflav_074510 or shy:SHJG_8678 or scw:TU94_03795 or opr:Ocepr_0305 or nfr:ERS450000_04759 or htl:HPTL_0093 or mba:Mbar_A0008 or dau:Daud_1087

4. R05614 (rxn32357_c), EC 2.1.1.64
   2-Octaprenyl-3-methyl-5-hydroxy-6-methoxy-1,4-benzoquinone + S-Adenosyl-L-methionine ⇌ Ubiquinone-8 + S-Adenosyl-homocysteine + 3 H+  (cytosol)
   Genes: chn:A605_06570 or dma:DMR_39330 or span:AWL63_07680 or dic:Dpoa569_002652 or sphi:TS85_01210 or lgu:LG3211_4397 or ipa:Isop_1577

5. S-Adenosyl-L-Methionine:3-(All-Trans-Octaprenyl)Benzene-1,2-Diol 2-O-Methyltransferase (rxn03395_c), EC 2.1.1.222
   2-Octaprenyl-6-hydroxyphenol + S-Adenosyl-L-methionine ⇌ 2-Octaprenyl-6-methoxyphenol + S-Adenosyl-homocysteine + H+  (cytosol)
   Genes: chn:A605_06570 or dma:DMR_39330 or span:AWL63_07680 or dic:Dpoa569_002652 or sphi:TS85_01210 or lgu:LG3211_4397 or ipa:Isop_1577

6. S-Adenosyl-L-Methionine:3-Polyprenylcatechol 1-O-Methyltransferase; (rxn33220_c), EC 2.1.1.-, 2.1.1.222
   3-Polyprenylcatechol + S-Adenosyl-L-methionine ⇌ 2-Polyprenyl-6-methoxyphenol + S-Adenosyl-homocysteine + H+  (cytosol)
   Genes: chn:A605_06570 or dma:DMR_39330 or span:AWL63_07680 or dic:Dpoa569_002652 or sphi:TS85_01210 or lgu:LG3211_4397 or ipa:Isop_1577

7. R08781 (rxn15785_c), EC 2.1.1.114, 2.1.1.64
   2-Polyprenyl-3-methyl-5-hydroxy-6-methoxy-1,4-benzoquinone + S-Adenosyl-L-methionine ⇌ Q + S-Adenosyl-homocysteine  (cytosol)
   Genes: chn:A605_06570 or dma:DMR_39330 or span:AWL63_07680 or dic:Dpoa569_002652 or sphi:TS85_01210 or lgu:LG3211_4397 or ipa:Isop_1577

8. Nadh:Menaquinone Oxidoreductase (rxn11156_c), EC 1.6.5.2
   NADH + H+ + mql7 ⇌ NAD + Menaquinol  (cytosol)
   Genes: malk:MalAC0309_2107 or cmc:CMN_00520 or dat:HRM2_16600 or mez:Mtc_0686 or mbd:MEBOL_003870 or bgg:CFK41_01095 or fal:FRAAL3620

9. rxn03397_c, EC 2.1.1.201
   2-Octaprenyl-6-methoxy-1,4-benzoquinone + S-Adenosyl-L-methionine → 2-Octaprenyl-3-methyl-6-methoxy-1,4-benzoquinone + S-Adenosyl-homocysteine + H+  (cytosol)
   Genes: pfla:Pflav_074510 or shy:SHJG_8678 or scw:TU94_03795 or opr:Ocepr_0305 or nfr:ERS450000_04759 or htl:HPTL_0093 or mba:Mbar_A0008 or dau:Daud_1087

10. 4-hydroxy-3-polyprenylbenzoate carboxy-lyase (rxn33766_c), EC 4.1.1.-
   2-Polyprenylphenol + CO2 ⇌ 4-Hydroxy-3-polyprenylbenzoate + H+  (cytosol)
   Genes: din:Selin_2041

11. Tyrosine Transaminase (rxn37937_c), EC 2.6.1.1, 2.6.1.5, 2.6.1.57
   2-Oxoglutarate + L-Tyrosine ⇌ p-hydroxyphenylpyruvate + L-Glutamate  (cytosol)
   Genes: nfa:NFA_18460 or nfa:NFA_55200 or nfa:NFA_2290 or asg:FB03_04035 or pmut:DPM13_18890 or nfa:NFA_16320

12. 4-Hydroxyphenylpyruvate-Dioxygenase-Rxn.E (rxn37995_c), EC 1.13.11.27
   O2 + p-hydroxyphenylpyruvate → CO2 + Homogentisate  (cytosol)
   Genes: nfa:NFA_50810

13. (1R,6R)-6-hydroxy-2-succinylcyclohexa-2,4-diene-1-carboxylate hydrolyase (2-succinylbenzoate-forming) (rxn20471_c), EC 4.2.1.113
   SHCHC → Succinylbenzoate + H2O  (cytosol)
   Genes: nfa:NFA_55430 or mli:MULP_00927

14. O-Succinylbenzoate:CoA ligase (AMP-forming) (rxn02831_c), EC 6.2.1.26
   Succinylbenzoate + ATP + CoA → Succinylbenzoyl-CoA + PPi + AMP + H+  (cytosol)
   Genes: nfr:ERS450000_04745

15. Naphthoate Synthase (rxn32673_c), EC 4.1.3.36
   Succinylbenzoyl-CoA + H+ ⇌ H2O + 1,4-Dihydroxy-2-naphthoyl-CoA  (cytosol)
   Genes: nfa:NFA_51380

16. 1,4-dihydroxy-2-naphthoyl-CoA hydrolase (rxn25494_c), EC 3.1.2.28
   1,4-Dihydroxy-2-naphthoyl-CoA + H2O → 1-4-Dihydroxy-2-naphthoate + CoA + H+  (cytosol)
   Genes: sgi:SGRAN_2261 or nfa:NFA_25230 or rop:ROP_34540 or sge:DWG14_08305 or rbl:B6K69_13150

17. rxn04673 (rxn04673_c), EC 2.5.1.-
   Phytyl diphosphate + 1-4-Dihydroxy-2-naphthoate → Demethylphylloquinone + CO2 + PPi + 2 H+  (cytosol)
   Genes: nfa:NFA_51470

18. rxn04674 (rxn04674_c), EC 2.1.1.163
   Demethylphylloquinone + S-Adenosyl-L-methionine → Vitamin K1 + S-Adenosyl-homocysteine + H+  (cytosol)
   Genes: pfla:Pflav_074510 or shy:SHJG_8678 or scw:TU94_03795 or opr:Ocepr_0305 or nfr:ERS450000_04759 or htl:HPTL_0093 or mba:Mbar_A0008 or dau:Daud_1087

19. Menf (rxn19940_c), EC 5.4.4.2, 5.4.99.6
   Chorismate ⇌ Isochorismate  (cytosol)
   Genes: nfa:NFA_54680

20. Sephchc Synthase (rxn17648_c), EC 2.2.1.9
   2-Oxoglutarate + H+ + Isochorismate → 2-Succinyl-5-enolpyruvyl-6-hydroxy-3-cyclohexene-1-carboxylate + CO2  (cytosol)
   Genes: nfa:NFA_51330

21. 4-Hydroxybenzoyl-CoA hydrolase (rxn00965_c), EC 3.1.2.23
   4-Hydroxybenzoyl-CoA + H2O → CoA + H+ + 4-Hydroxybenzoate  (cytosol)
   Genes: palk:PSAKL28_40370